A KEGG organism pathway
Organism: Sphingobium sp. RSMS (Prokaryotes > Bacteria > Alphaproteobacteria > Sphingobium)
Derived from the reference map by orthology, which does not show that the pathway is active here.
Only part of this genome's gene assignments is listed here.

Reaction sequence 1 (genes listed for only part of it):
1) Tetrahydrofolate <=> 5,10-Methylenetetrahydrofolate. 5,10-Methylenetetrahydrofolate + Glycine + H2O <=> Tetrahydrofolate + L-Serine (R00945, EC 2.1.2.1). Catalysed by glycine hydroxymethyltransferase: EGM87_04195.
2) 5,10-Methylenetetrahydrofolate <=> 5,10-Methenyltetrahydrofolate. 5,10-Methylenetetrahydrofolate + NADP+ <=> 5,10-Methenyltetrahydrofolate + NADPH (R01220, EC 1.5.1.5). Catalysed by methylenetetrahydrofolate dehydrogenase (NADP+) / methenyltetrahydrofolate cyclohydrolase: folD (EGM87_16920).
3) 5,10-Methenyltetrahydrofolate <=> 10-Formyltetrahydrofolate. 5,10-Methenyltetrahydrofolate + H2O <=> 10-Formyltetrahydrofolate + H+ (R01655, EC 3.5.4.9). Catalysed by methylenetetrahydrofolate dehydrogenase (NADP+) / methenyltetrahydrofolate cyclohydrolase: folD.
4) 10-Formyltetrahydrofolate <=> Tetrahydrofolate. Reaction R00943.

Reaction sequence 2 (genes listed for only part of it):
1) L-Methionine => S-Adenosyl-L-methionine. Orthophosphate + Diphosphate + S-Adenosyl-L-methionine <=> ATP + L-Methionine + H2O (R00177, EC 2.5.1.6). Catalysed by S-adenosylmethionine synthetase: metK (EGM87_08780).
2) S-Adenosyl-L-methionine => S-Adenosyl-L-homocysteine. Reaction R04858.
3) S-Adenosyl-L-homocysteine => L-Homocysteine. S-Adenosyl-L-homocysteine + H2O <=> Adenosine + L-Homocysteine (R00192, EC 3.13.2.1). Catalysed by adenosylhomocysteinase: ahcY (EGM87_05955).
4) L-Serine + L-Homocysteine => L-Cystathionine. Reaction R01290.

Further reactions:
- 5-Methyltetrahydrofolate <=> Tetrahydrofolate. 5-Methyltetrahydrofolate + L-Homocysteine <=> Tetrahydrofolate + L-Methionine (R00946, EC 2.1.1.13). Catalysed by 5-methyltetrahydrofolate--homocysteine methyltransferase: EGM87_11360, metH (EGM87_11365).
- Tetrahydrofolate <=> 5,10-Methylenetetrahydrofolate. [Protein]-S8-aminomethyldihydrolipoyllysine + Tetrahydrofolate <=> Dihydrolipoylprotein + 5,10-Methylenetetrahydrofolate + Ammonia (R04125, EC 2.1.2.10). Catalysed by glycine cleavage system T protein (aminomethyltransferase): gcvT (EGM87_10720).
- 5,10-Methylenetetrahydrofolate <=> Dihydrofolate. dUMP + 5,10-Methylenetetrahydrofolate <=> Dihydrofolate + dTMP (R02101, EC 2.1.1.45). Catalysed by thymidylate synthase: thyA (EGM87_08345).
- 5,10-Methylenetetrahydrofolate => 5-Methyltetrahydrofolate. 5-Methyltetrahydrofolate + NAD+ <=> 5,10-Methylenetetrahydrofolate + NADH + H+ (R07168, EC 1.5.1.54). Catalysed by methylenetetrahydrofolate reductase (NADH): metF (EGM87_11355).
- 5,10-Methenyltetrahydrofolate => Folinic acid. Folinic acid <=> 5,10-Methenyltetrahydrofolate + H2O (R02300, EC 2.1.2.10). Catalysed by glycine cleavage system T protein (aminomethyltransferase): gcvT.
- 5,10-Methenyltetrahydrofolate => Tetrahydrofolate. 5'-Phosphoribosylglycinamide + 5,10-Methenyltetrahydrofolate + H2O <=> 5'-Phosphoribosyl-N-formylglycinamide + Tetrahydrofolate (R04326, EC 2.1.2.2). Catalysed by phosphoribosylglycinamide formyltransferase 1: purN (EGM87_11395).
- 10-Formyltetrahydrofolate => Tetrahydrofolate. 10-Formyltetrahydrofolate + H2O <=> Formate + Tetrahydrofolate (R00944, EC 3.5.1.10). Catalysed by formyltetrahydrofolate deformylase: purU (EGM87_03560).
- 10-Formyltetrahydrofolate <=> Tetrahydrofolate. 10-Formyltetrahydrofolate + 5'-Phosphoribosylglycinamide <=> Tetrahydrofolate + 5'-Phosphoribosyl-N-formylglycinamide (R04325, EC 2.1.2.2). Catalysed by phosphoribosylglycinamide formyltransferase 1: purN.
- 10-Formyltetrahydrofolate <=> Tetrahydrofolate. 10-Formyltetrahydrofolate + 1-(5'-Phosphoribosyl)-5-amino-4-imidazolecarboxamide <=> Tetrahydrofolate + 1-(5'-Phosphoribosyl)-5-formamido-4-imidazolecarboxamide (R04560, EC 2.1.2.3). Catalysed by phosphoribosylaminoimidazolecarboxamide formyltransferase / IMP cyclohydrolase: purH (EGM87_15325).

Other genes on the map:
- gcvPA (EGM87_10710): aminomethyl-transferring glycine dehydrogenase subunit GcvPA [K00282; EC 1.4.4.2]
- gcvPB (EGM87_10705): aminomethyl-transferring glycine dehydrogenase subunit GcvPB [K00283; EC 1.4.4.2]
- lpdA (EGM87_01385): dihydrolipoyl dehydrogenase [K00382; EC 1.8.1.4]
- lpdA (EGM87_07495): dihydrolipoyl dehydrogenase [K00382; EC 1.8.1.4]
- gcvH (EGM87_10715): glycine cleavage system protein GcvH [K02437]

The pathway described above: One carbon pool by folate - Sphingobium sp. RSMS
KEGG pathway sprs00670
Class: Metabolism > Metabolism of cofactors and vitamins

Modules complete in this genome:
- Glycine cleavage system (M00621)
